L-arabinose degradation IV in an organism or community that the file does not name
Subsystem of C_beijerinckii_791 (DriesClose/Validation-PaRMMoSaHN), a genome-scale metabolic model of an organism or community that the file does not name. It holds 3 reactions and 5 genes.

reaction | equation | compartment | EC | gene rule | PMID
rxn00512_c0: Glycolate:NAD+ oxidoreductase | NAD + Glycolate => H+ + Glyoxalate + NADH | cytosol | 1.1.1.29 | HFBJIN_08140 or HFBJIN_10075 | -
rxn01011_c0: D-Glycerate:NAD+ 2-oxidoreductase | NAD + Glycerate <=> H+ + NADH + Hydroxypyruvate | cytosol | 1.1.1.29 | HFBJIN_08140 or HFBJIN_10075 or HFBJIN_25225 | -
rxn01828_c0: L-Arabinonate hydro-lyase | L-Arabinonate => H2O + 2-Dehydro-3-deoxy-L-pentonate | cytosol | 4.2.1.25 | HFBJIN_08160 or HFBJIN_20810 | -

Genes: HFBJIN_08140, HFBJIN_10075, HFBJIN_25225, HFBJIN_08160, HFBJIN_20810